AGORA 1.03 Neisseria mucosa ATCC 25996: Arginine and proline metabolism
Organism: Neisseria mucosa ATCC 25996
22 reactions and 16 genes.

- 1-Pyrroline-4-hydroxy-2-carboxylate + H2O + H+ <=> 2,5-Dioxopentanoate + Ammonium in the cytosol. 1-Pyrroline-4-hydroxy-2-carboxylate aminohydrolase (decyclizing), encoded by g.2185.peg.1287.
- 5-Deoxyadenosine + H2O => 5-deoxyribose + Adenine in the cytosol. 5-deoxyadenosine nuclosidase, no gene assigned.
- N(2)-acetyl-L-ornithine + Carbamoyl phosphate => N-Acetyl-L-citrulline + phosphate in the cytosol. N-acetylornithine carbamoyltransferase, encoded by 546266.6.peg.2062.
- N(2)-acetyl-L-ornithine + 2-Oxoglutarate <=> 2-acetamido-5-oxopentanoate + L-glutamate(1-) in the cytosol. acetylornithine transaminase (EC 2.6.1.11), encoded by 546266.6.peg.1497.
- ATP + L-glutamate(1-) => ADP + L-Glutamate 5-phosphate in the cytosol. glutamate 5-kinase (EC 2.7.2.11), encoded by 546266.6.peg.851.
- L-Glutamate 5-phosphate + H+ + NADPH <=> L-Glutamate 5-semialdehyde + NADP+ + phosphate in the cytosol. Glutamate-5-semialdehyde dehydrogenase, reversible, encoded by 546266.6.peg.31.
- N(2)-acetyl-L-ornithine + L-glutamate(1-) <=> N-acetyl-L-glutamate(2-) + Ornithine in the cytosol. ornithine transacetylase (EC 2.3.1.35), encoded by 546266.6.peg.1357.
- N-acetyl-L-glutamate(2-) + ATP => N-acetyl-L-gamma-glutamyl phosphate(3-) + ADP in the cytosol. acetylglutamate kinase (EC 2.7.2.8), encoded by 546266.6.peg.925.
- Ornithine + Succinate => H2O + N2-Succinyl-L-ornithine in the cytosol. putative succinylornthine synthesis (hypothetical reaction), no gene assigned.
- Carbamoyl phosphate + N2-Succinyl-L-ornithine => phosphate + N-succinyl-L-citrulline in the cytosol. N-succinyl-L-ornithine transcarbamylase, no gene assigned.
- H2O + N-succinyl-L-citrulline => L-citrulline + H+ + Succinate in the cytosol. N-succinyl-L-citrulline desuccinylase (spontaneous), no gene assigned.
- S-Adenosyl-L-methionine + H+ <=> S-Adenosylmethioninamine + CO2 in the cytosol. Adenosylmethionine decarboxylase, encoded by g.2185.peg.2542.
- 2-Oxoglutarate + erythro-4-hydroxy-L-glutamate(1-) => 4-hydroxy-2-oxoglutarate(2-) + L-glutamate(1-) in the cytosol. L-Erythro-4-Hydroxyglutamate:2-Oxoglutarate Aminotransferase (EC 2.6.1.23), encoded by g.2185.peg.1347.
- 4-hydroxy-2-oxoglutarate(2-) <=> glyoxylate + pyruvate in the cytosol. 2-dehydro-3-deoxy-phosphogluconate aldolase (EC 4.1.3.16, 4.1.3.42), encoded by (g.2185.peg.2445 and g.2185.peg.2445) or g.2185.peg.2445.
- gamma-glutamyl-gamma-butyraldehyde + H2O + NADP+ <=> gamma-glutamyl-gamma aminobutyric acid + 2 H+ + NADPH in the cytosol. gamma-glutamyl-gamma aminobutyric acid dehydrogenase (EC 1.2.1.-), encoded by g.2185.peg.2634.
- gamma-glutamyl-gamma-butyraldehyde + H2O + NAD+ <=> gamma-glutamyl-gamma aminobutyric acid + 2 H+ + NADH in the cytosol. Gamma-glutamyl-gamma aminobutyric acid dehydrogenase, NAD, encoded by g.2185.peg.2634.
- 5-Methylthioadenosine + H2O => 5-Methylthio-D-ribose + Adenine in the cytosol. methylthioadenosine nucleosidase (EC 3.2.2.16, 3.2.2.9), encoded by g.2185.peg.322 and g.2185.peg.322.
- 5-Methylthioadenosine + phosphate => 5-Methylthio-5-deoxy-D-ribose 1-phosphate + Adenine in the cytosol. 5-Methylthioadenosine Phosphorylase (EC 2.4.2.28), encoded by g.2185.peg.306.
- NADP+ + L-proline <=> 1-Pyrroline-5-carboxylate + 2 H+ + NADPH in the cytosol. L-ProlineNADP+ 5-oxidoreductase, encoded by 546266.6.peg.2333.
- NAD+ + L-proline => 1-Pyrroline-5-carboxylate + 2 H+ + NADH in the cytosol. L-ProlineNAD+ 5-Oxidoreductase (EC 1.5.1.2, 1.5.99.8), encoded by g.2185.peg.1170.
- FAD + L-proline => 1-Pyrroline-5-carboxylate + FADH2 + H+ in the cytosol. Proline Dehydrogenase (EC 1.5.-.-, 1.5.99.8), encoded by g.2185.peg.1527.
- trans-4-hydroxy-L-proline + FAD <=> L-1-Pyrroline-3-hydroxy-5-carboxylate + FADH2 + H+ in the cytosol. Proline dehydrogenase (trans-4-Hydroxy-L-proline), encoded by g.2185.peg.1527.